Folate Metabolism in Pseudomonas putida KT2440
Subsystem of Published model iJN746, a genome-scale metabolic model of Pseudomonas putida KT2440. It holds 8 reactions and 15 genes.
The model file names no subsystems; reactions are grouped by the subsystem or pathway that their identifiers have in BiGG, VMH, KEGG or MetaCyc, so a group may be only a fragment of its pathway.

reaction | equation | compartment | EC | gene rule | PMID
Glycolaldehyde dehydrogenase | Glycolaldehyde + H2O + NAD+ -> Glycolate + 2 H+ + NADH | cytosol | 1.2.1.21 | - | -
2-amino-4-hydroxy-6-hydroxymethyldihydropteridine diphosphokinase | 2-Amino-4-hydroxy-6-hydroxymethyl-7,8-dihydropteridine + ATP -> 2-Amino-4-hydroxy-6-hydroxymethyl-7,8-dihydropteridine diphosphate + AMP + H+ | cytosol | - | PP_4698 | -
dihydropteroate synthase | 2-Amino-4-hydroxy-6-hydroxymethyl-7,8-dihydropteridine diphosphate + 4-Aminobenzoate -> Dihydropteroate + Diphosphate | cytosol | 2.5.1.15 | PP_4717 | -
formyltetrahydrofolate deformylase | 10-Formyltetrahydrofolate + H2O -> Formate + H+ + 5,6,7,8-Tetrahydrofolate | cytosol | 3.5.1.10 | PP_0327 or PP_1943 or PP_1367 | -
Glycine Cleavage System | Glycine + NAD+ + 5,6,7,8-Tetrahydrofolate -> CO2 + 5,10-Methylenetetrahydrofolate + NADH + Ammonium | cytosol | 1.4.4.2, 1.8.1.4, 2.1.2.10 | (PP_5193 and PP_5192 and PP_5194 and PP_4187) or (PP_0986 and PP_0989 and PP_4187 and PP_0988) | -
methylenetetrahydrofolate dehydrogenase (NADP) | 5,10-Methylenetetrahydrofolate + NADP+ <-> 5,10-Methenyltetrahydrofolate + NADPH | cytosol | 1.5.1.5 | PP_2265 or PP_1945 | -
methenyltetrahydrofolate cyclohydrolase | H2O + 5,10-Methenyltetrahydrofolate <-> 10-Formyltetrahydrofolate + H+ | cytosol | 1.5.1.15, 3.5.4.9 | PP_2265 or PP_1945 | -
5,10-methylenetetrahydrofolatereductase (NADPH) | 2 H+ + 5,10-Methylenetetrahydrofolate + NADPH -> 5-Methyltetrahydrofolate + NADP+ | cytosol | 1.5.1.20 | PP_4977 | -

Genes: PP_4717, PP_0327, PP_1943, PP_1367, PP_5193, PP_5192, PP_5194, PP_4187, PP_0986, PP_0989, PP_0988, PP_4698, PP_2265, PP_1945, PP_4977